iVnat (biosustain/iVnat): genome-scale metabolic model of an organism or community that the file does not name
File iVnat.xml in the GitHub repository biosustain/iVnat.

The model has 1906 reactions, 1842 metabolites and 1637 genes. Metabolites by compartment: cytosol_0 1717, extracellular_0 125.
The model file names no subsystems; reactions are grouped by the subsystem or pathway that their identifiers have in BiGG, VMH, KEGG or MetaCyc, so a group may be only a fragment of its pathway.

Subsystems (reactions, genes):
- Reactions with no subsystem: 479, 492
- Transport: 149, 236
- Exchange and demand reactions: 129, 0
- Purine metabolism: 78, 109
- Pyrimidine metabolism: 67, 79
- Arginine and proline metabolism: 41, 81
- Fatty acid biosynthesis: 34, 22
- Glycine, serine and threonine metabolism: 30, 79
- Porphyrin and chlorophyll metabolism: 30, 34
- Glycolysis / Gluconeogenesis: 25, 69
- Phenylalanine metabolism: 24, 39
- Valine, leucine and isoleucine degradation: 21, 35
- Pentose phosphate pathway: 21, 43
- Cysteine and methionine metabolism: 20, 34
- Glyoxylate and dicarboxylate metabolism: 20, 38
- Fatty acid elongation: 19, 18
- Histidine metabolism: 19, 40
- Alanine, aspartate and glutamate metabolism: 18, 47
- Phenylalanine, tyrosine and tryptophan biosynthesis: 18, 32
- Lipopolysaccharide biosynthesis: 18, 20
- Ubiquinone and other terpenoid-quinone biosynthesis: 18, 39
- Pyruvate metabolism: 17, 43
- Propanoate metabolism: 17, 37
- Amino sugar and nucleotide sugar metabolism: 17, 30
- Nicotinate and nicotinamide metabolism: 17, 25
- Terpenoid backbone biosynthesis: 16, 20
- Folate biosynthesis: 15, 21
- Pantothenate and CoA biosynthesis: 15, 20
- Pentose and glucuronate interconversions: 14, 25
- Fructose and mannose metabolism: 14, 26
- Galactose metabolism: 14, 27
- Glycerophospholipid metabolism: 13, 20
- Starch and sucrose metabolism: 12, 16
- Vitamin B6 metabolism: 12, 18
- Citrate cycle (TCA cycle): 12, 20
- Tryptophan metabolism: 11, 15
- Lysine degradation: 11, 11
- One carbon pool by folate: 11, 13
- Valine, leucine and isoleucine biosynthesis: 11, 15
- Glutathione metabolism: 10, 22
- Riboflavin metabolism: 10, 13
- Biosynthesis of unsaturated fatty acids: 10, 2
- Lysine biosynthesis: 10, 12
- Inositol phosphate metabolism: 9, 15
- Naphthalene degradation: 9, 16
- Chlorocyclohexane and chlorobenzene degradation: 8, 5
- beta-Alanine metabolism: 8, 30
- Thiamine metabolism: 8, 14
- Nitrogen metabolism: 8, 19
- Carotenoid biosynthesis: 8, 2
- Peptidoglycan biosynthesis: 7, 7
- Streptomycin biosynthesis: 7, 14
- Tyrosine metabolism: 7, 20
- Benzoate degradation: 7, 11
- Sphingolipid metabolism: 6, 5
- Methane metabolism: 6, 11
- Primary bile acid biosynthesis: 6, 5
- Toluene degradation: 6, 7
- Taurine and hypotaurine metabolism: 6, 14
- Fluorobenzoate degradation: 6, 5
- Atrazine degradation: 6, 4
- Fatty Acid Degradation: 6, 31
- Anthocyanin biosynthesis: 6, 1
- Butanoate metabolism: 6, 15
- Drug metabolism - other enzymes: 6, 11
- alpha-Linolenic acid metabolism: 5, 4
- Geraniol degradation: 5, 8
- Ether lipid metabolism: 5, 6
- Aminobenzoate degradation: 5, 10
- Biotin metabolism: 5, 11
- Phenylpropanoid biosynthesis: 4, 2
- Phosphonate and phosphinate metabolism: 4, 5
- Steroid biosynthesis: 4, 6
- Retinol metabolism: 4, 14
- Carbon fixation in photosynthetic organisms: 4, 8
- D-Glutamine and D-glutamate metabolism: 4, 7
- Xylene degradation: 4, 3
- D-Alanine metabolism: 4, 7
- D-Arginine and D-ornithine metabolism: 4, 3
- Limonene and pinene degradation: 3, 6
- Carbon fixation pathways in prokaryotes: 3, 13
- Synthesis and degradation of ketone bodies: 3, 7
- Sulfur metabolism: 3, 6
- Biosynthesis of 12-, 14- and 16-membered macrolides: 3, 1
- Chloroalkane and chloroalkene degradation: 3, 13
- Drug metabolism - cytochrome P450: 3, 10
- Glycerolipid metabolism: 3, 22
- Zeatin biosynthesis: 3, 5
- Caprolactam degradation: 2, 3
- glycerol-3-phosphate to cytochrome bo oxidase electron transfer: 2, 1
- fluoroacetate and fluorothreonine biosynthesis: 2, 2
- Lipid A-core biosynthesis (E. coli K-12): 2, 2
- Ascorbate and aldarate metabolism: 2, 5
- Cyanoamino acid metabolism: 2, 6
- catechol degradation to beta-ketoadipate: 2, 4
- Arachidonic acid metabolism: 2, 2
- inositol diphosphates biosynthesis: 2, 1
- superpathway of chorismate metabolism: 2, 1
- Polycyclic aromatic hydrocarbon degradation: 2, 4
- Penicillin and cephalosporin biosynthesis: 2, 2
- sophoraflavanone G biosynthesis: 2, 3
- adenosylcobalamin biosynthesis II (aerobic): 2, 3
- aerobic respiration I (cytochrome c): 2, 12
- Glycosphingolipid biosynthesis - ganglio series: 2, 3
- long-chain fatty acid activation: 2, 8
- methylglyoxal degradation VI: 1, 1
- Biosynthesis of siderophore group nonribosomal peptides: 1, 2
- thiocyanate degradation II: 1, 1
- Flavone and flavonol biosynthesis: 1, 1
- S-adenosyl-L-methionine cycle I: 1, 2
- superpathway of purines degradation in plants: 1, 1
- homospermidine biosynthesis: 1, 2
- superpathway of (Kdo)2-lipid A biosynthesis: 1, 1
- (aminomethyl)phosphonate degradation: 1, 4
- kievitone detoxification: 1, 1
- Tropane, piperidine and pyridine alkaloid biosynthesis: 1, 2
- anaerobic aromatic compound degradation (Thauera aromatica): 1, 2
- iron reduction and absorption: 1, 1
- 2-deoxy-D-glucose 6-phosphate degradation: 1, 3
- spermine and spermidine degradation I: 1, 3
- pyruvate fermentation to opines: 1, 1
- Flavonoid biosynthesis: 1, 2
- Ethylbenzene degradation: 1, 2
- fructan biosynthesis: 1, 2
- Steroid hormone biosynthesis: 1, 1
- glycerol degradation I: 1, 1
- citrate lyase activation: 1, 2
- superpathway of phospholipid biosynthesis I (bacteria): 1, 3
- Clavulanic acid biosynthesis: 1, 2
- Bisphenol degradation: 1, 2
- Lipoic acid metabolism: 1, 1
- Indole alkaloid biosynthesis: 1, 2
- superoxide radicals degradation: 1, 3
- choline-O-sulfate degradation: 1, 1
- TCA cycle VII (acetate-producers): 1, 2
- gamma-coniciene and coniine biosynthesis: 1, 1
- bile acid 7alpha-dehydroxylation: 1, 1
- lupulone and humulone biosynthesis: 1, 2
- 4-chlorocatechol degradation: 1, 1
- rubber biosynthesis: 1, 1
- formaldehyde oxidation II (glutathione-dependent): 1, 2
- N-3-oxalyl-L-2,3-diaminopropanoate biosynthesis: 1, 1
- heterolactic fermentation: 1, 2
- superpathway of phospholipid biosynthesis II (plants): 1, 2
- ATP biosynthesis: 1, 10
- superpathway of methylglyoxal degradation: 1, 3
- lactose degradation II: 1, 1
- acetoin degradation: 1, 1
- ophiobolin F biosynthesis: 1, 2
- enterobacterial common antigen biosynthesis: 1, 1
- C5-Branched dibasic acid metabolism: 1, 2
- Metabolism of xenobiotics by cytochrome P450: 1, 10
- propene degradation: 1, 2
- beta-pyrazole-1-ylalanine biosynthesis: 1, 1
- L-methionine salvage from L-homocysteine: 1, 2
- pyruvate fermentation to hexanol (engineered): 1, 1
- vicianin bioactivation: 1, 1
- L-lysine biosynthesis V: 1, 4
- L-valine degradation I: 1, 2
- Sesquiterpenoid and triterpenoid biosynthesis: 1, 2
- superpathway of cytosolic glycolysis (plants), pyruvate dehydrogenase and TCA cycle: 1, 3
- superpathway of histidine, purine, and pyrimidine biosynthesis: 1, 3
- sedoheptulose bisphosphate bypass: 1, 2
- Polyketide sugar unit biosynthesis: 1, 4
- L-cysteine degradation III: 1, 1
- superpathway of purine nucleotides de novo biosynthesis II: 1, 1
- pentose phosphate pathway (oxidative branch) I: 1, 4
- Monoterpenoid biosynthesis: 1, 5
- beta-alanine biosynthesis II: 1, 1
- 2'-deoxymugineic acid phytosiderophore biosynthesis: 1, 2

Biomass reaction GramNegativeBiomass auto biomass: 0.00309647 Fe2 plus + 0.184355 L_Proline + 0.00309647 Putrescine + 0.0908319 UTP + 0.00309647 Spermidine + 0.00309647 Ca2 plus + 0.00309647 CoA + 0.0792636 L_Histidine + 0.375389 L_Leucine + 0.211073 L_Threonine + 0.200831 L_Asparagine + 0.00309647 Zn2 plus + 0.00309647 Pyridoxal_phosphate + 0.00309647 S Adenosyl L methionine + 0.00309647 fe3 + 0.352233 L_Valine + 0.00309647 2 Demethylmenaquinone 8 + 0.00309647 Mn2 plus + 0.241799 L_Isoleucine + 0.00309647 Ubiquinone_8 + 0.00309647 10_Formyltetrahydrofolate + 0.00309647 TPP + 0.00309647 Riboflavin + 0.0175916 dATP + 0.50987 Glycine + 35.5403 H2O + 0.010648 phosphatidylethanolamine_dioctadecanoyl + 0.00309647 5_Methyltetrahydrofolate + 0.0250106 Bactoprenyl_diphosphate + 0.427934 L_Alanine + 0.00309647 FAD + 0.0144514 dGTP + 0.0144514 dCTP + 0.219088 L_Glutamine + 0.0175916 TTP + 40.1102 ATP + 0.200831 L_Aspartate + 0.00309647 Cl + 0.0250106 core oligosaccharide lipid A + 0.00309647 Menaquinone_8 + 0.010648 Dianteisoheptadecanoylphosphatidylglycerol + 0.010648 Diisoheptadecanoylphosphatidylglycerol + DNA_replication + 0.135407 GTP + 0.179456 L_Serine + 0.0761465 L_Cysteine + 0.00309647 GSH + 0.00309647 Sulfate + 0.00309647 NADP + 0.010648 Anteisoheptadecanoylcardiolipin B subtilis + 0.127801 L_Methionine + 0.010648 Isoheptadecanoylcardiolipin B subtilis + 0.00309647 Cu2 plus + 0.0841036 CTP + 0.010648 Stearoylcardiolipin B subtilis + 0.00309647 Mg + 0.246697 L_Arginine + 0.010648 Dianteisoheptadecanoylphosphatidylethanolamine + 0.010648 Diisoheptadecanoylphosphatidylethanolamine + 0.010648 Phosphatidylglycerol_dioctadecanoyl + 0.0250106 Peptidoglycan polymer n subunits + 0.120677 L_Tyrosine + Protein_biosynthesis + 0.00309647 Heme + 0.285438 L_Lysine + 0.00309647 Tetrahydrofolate + RNA_transcription + 0.00309647 Siroheme + 0.219088 L_Glutamate + 0.00309647 NAD + 0.00309647 Calomide + 0.00309647 Co2 plus + 0.00309647 ACP + 0.0472019 L_Tryptophan + 0.00309647 K plus + 0.154519 L_Phenylalanine => Biomass + 0.484604 PPi + 0.00309647 Dimethylbenzimidazole + 40 H plus + 0.00309647 apo_ACP + 0.0250106 Peptidoglycan polymer n 1 subunits + 40 ADP + 0.00309647 Cobinamide + 39.9969 Phosphate